Lactobacillus backii strain L101 (Tjmoutinho/Lactobacillus): Pyrimidine metabolism
Organism: Loigolactobacillus backii
41 reactions and 39 genes.
The model file names no subsystems; reactions are grouped by the subsystem or pathway that their identifiers have in BiGG, VMH, KEGG or MetaCyc, so a group may be only a fragment of its pathway.

1. ATP:CMP phosphotransferase (rxn00364_c), EC 2.7.4.14, 2.7.4.25
   ATP + CMP + H+ ⇌ ADP + CDP  (cytosol)
   Genes: 375175__SBML_DOTUSBML_DOT__peg_._2411

2. 2'-Deoxycytidine diphosphate:oxidized-thioredoxin 2'-oxidoreductase (rxn06076_c), EC 1.17.4.1
   CDP + trdrd → H2O + dCDP + trdox  (cytosol)
   Genes: 375175__SBML_DOTUSBML_DOT__peg_._1659 and 375175__SBML_DOTUSBML_DOT__peg_._887 and 375175__SBML_DOTUSBML_DOT__peg_._888

3. ATP:dCMP phosphotransferase (rxn01219_c), EC 2.7.4.14, 2.7.4.25
   ATP + H+ + dCMP ⇌ ADP + dCDP  (cytosol)
   Genes: 375175__SBML_DOTUSBML_DOT__peg_._2411

4. NADPH:oxidized-thioredoxin oxidoreductase (rxn05289_c), EC 1.6.4.5, 1.8.1.9
   NADPH + H+ + trdox ⇌ NADP + trdrd  (cytosol)
   Genes: 375175__SBML_DOTUSBML_DOT__peg_._2048 or 375175__SBML_DOTUSBML_DOT__peg_._699

5. 2'-Deoxyuridine 5'-triphosphate:oxydized-thioredoxin 2'-oxidoreductase (rxn05235_c), EC 1.17.4.2
   CTP + trdrd → H2O + dCTP + trdox  (cytosol)
   Genes: 375175__SBML_DOTUSBML_DOT__peg_._1386

6. 2'-Deoxyuridine 5'-triphosphate:oxydized-thioredoxin 2'-oxidoreductase (rxn05236_c), EC 1.17.4.2
   UTP + trdrd → H2O + dUTP + trdox  (cytosol)
   Genes: 375175__SBML_DOTUSBML_DOT__peg_._1386

7. dUTP nucleotidohydrolase (rxn01519_c), EC 3.6.1.19, 3.6.1.23
   H2O + dUTP → PPi + 2 H+ + dUMP  (cytosol)
   Genes: 375175__SBML_DOTUSBML_DOT__peg_._305 or 375175__SBML_DOTUSBML_DOT__peg_._1315

8. ATP:deoxyuridine 5'-phosphotransferase (rxn01518_c), EC 2.7.1.21
   ATP + Deoxyuridine ⇌ ADP + H+ + dUMP  (cytosol)
   Genes: 375175__SBML_DOTUSBML_DOT__peg_._2148

9. ATP:dUMP phosphotransferase (rxn01517_c), EC 2.7.4.4, 2.7.4.9
   ATP + H+ + dUMP ⇌ ADP + dUDP  (cytosol)
   Genes: 375175__SBML_DOTUSBML_DOT__peg_._577

10. 5,10-Methylenetetrahydrofolate:dUMP C-methyltransferase (rxn01520_c), EC 2.1.1.45
   5-10-Methylenetetrahydrofolate + dUMP → dTMP + Dihydrofolate  (cytosol)
   Genes: 375175__SBML_DOTUSBML_DOT__peg_._2526

11. ATP:thymidine 5'-phosphotransferase (rxn01143_c), EC 2.7.1.21
   ATP + Thymidine ⇌ ADP + H+ + dTMP  (cytosol)
   Genes: 375175__SBML_DOTUSBML_DOT__peg_._2148

12. ATP:dTMP phosphotransferase (rxn01513_c), EC 2.7.4.12, 2.7.4.13, 2.7.4.9
   ATP + H+ + dTMP ⇌ ADP + dTDP  (cytosol)
   Genes: 375175__SBML_DOTUSBML_DOT__peg_._873

13. 2'-Deoxyuridine 5'-diphosphate:oxidized-thioredoxin 2'-oxidoreductase (rxn06075_c), EC 1.17.4.1
   UDP + trdrd → H2O + dUDP + trdox  (cytosol)
   Genes: 375175__SBML_DOTUSBML_DOT__peg_._1659 and 375175__SBML_DOTUSBML_DOT__peg_._887 and 375175__SBML_DOTUSBML_DOT__peg_._888

14. dCMP aminohydrolase (rxn01217_c), EC 3.5.4.12
   H2O + H+ + dCMP → NH3 + dUMP  (cytosol)
   Genes: 375175__SBML_DOTUSBML_DOT__peg_._2274

15. (S)-Dihydroorotate amidohydrolase (rxn01465_c), EC 3.5.2.3
   H2O + S-Dihydroorotate ⇌ H+ + N-Carbamoyl-L-aspartate  (cytosol)
   Genes: 375175__SBML_DOTUSBML_DOT__peg_._2485

16. ITP:cytidine 5'-phosphotransferase (rxn00707_c), EC 2.7.1.48
   ITP + Cytidine ⇌ CMP + H+ + IDP  (cytosol)
   Genes: 375175__SBML_DOTUSBML_DOT__peg_._2411

17. ITP:uridine 5'-phosphotransferase (rxn00715_c), EC 2.7.1.48
   ITP + Uridine ⇌ H+ + IDP + UMP  (cytosol)
   Genes: 375175__SBML_DOTUSBML_DOT__peg_._628

18. GTP:uridine 5'-phosphotransferase (rxn00713_c), EC 2.7.1.48
   GTP + Uridine ⇌ GDP + H+ + UMP  (cytosol)
   Genes: 375175__SBML_DOTUSBML_DOT__peg_._628

19. ATP:UMP phosphotransferase (rxn00119_c), EC 2.7.4.14, 2.7.4.22, 2.7.4.4
   ATP + H+ + UMP ⇌ ADP + UDP  (cytosol)
   Genes: 375175__SBML_DOTUSBML_DOT__peg_._1868 or 375175__SBML_DOTUSBML_DOT__peg_._577

20. ATP:uridine 5'-phosphotransferase (rxn00709_c), EC 2.7.1.48
   ATP + Uridine ⇌ ADP + H+ + UMP  (cytosol)
   Genes: 375175__SBML_DOTUSBML_DOT__peg_._628

21. GTP:cytidine 5'-phosphotransferase (rxn00369_c), EC 2.7.1.-, 2.7.1.48
   GTP + Cytidine ⇌ GDP + CMP + H+  (cytosol)
   Genes: 375175__SBML_DOTUSBML_DOT__peg_._628

22. 2',3'-Cyclic CMP 3'-nucleotidohydrolase (rxn02762_c), EC 3.1.4.16
   H2O + 2',3'-Cyclic CMP → H+ + 3'-CMP  (cytosol)
   Genes: 375175__SBML_DOTUSBML_DOT__peg_._2605

23. 5,6-Dihydrouracil:NAD+ oxidoreductase (rxn00719_c), EC 1.3.1.1
   NAD + Hydrouracil ⇌ NADH + H+ + Uracil  (cytosol)
   Genes: 375175__SBML_DOTUSBML_DOT__peg_._1186

24. uracil hydro-lyase (adding D-ribose 5-phosphate;pseudouridine-5'-phosphate-forming) (rxn00776_c), EC 3.2.-.-, 4.2.1.70
   Uracil + ribose-5-phosphate → H2O + Pseudouridine 5'-phosphate  (cytosol)
   Genes: (375175__SBML_DOTUSBML_DOT__peg_._2481 or 375175__SBML_DOTUSBML_DOT__peg_._684 or 375175__SBML_DOTUSBML_DOT__peg_._856) and 375175__SBML_DOTUSBML_DOT__peg_._2406 and 375175__SBML_DOTUSBML_DOT__peg_._690

25. UMP:diphosphate phospho-alpha-D-ribosyltransferase (rxn00711_c), EC 2.4.2.9
   Uracil + PRPP → PPi + H+ + UMP  (cytosol)
   Genes: 375175__SBML_DOTUSBML_DOT__peg_._2153 and 375175__SBML_DOTUSBML_DOT__peg_._2482

26. Uridine:phosphate alpha-D-ribosyltransferase (rxn01366_c), EC 2.4.2.2, 2.4.2.3
   Phosphate + Uridine ⇌ Uracil + Ribose 1-phosphate  (cytosol)
   Genes: 375175__SBML_DOTUSBML_DOT__peg_._942

27. deoxyuridine:orthophosphate 2-deoxy-D-ribosyltransferase (rxn01799_c), EC 2.4.2.1, 2.4.2.23, 2.4.2.3
   Phosphate + Deoxyuridine ⇌ Uracil + deoxyribose-1-phosphate  (cytosol)
   Genes: 375175__SBML_DOTUSBML_DOT__peg_._942

28. Cytidine:orthophosphate alpha-D-ribosyltransferase (rxn01648_c), EC 2.4.2.2
   Phosphate + Cytidine ⇌ Cytosine + Ribose 1-phosphate  (cytosol)
   Genes: 375175__SBML_DOTUSBML_DOT__peg_._942

29. 2',3'-Cyclic UMP 3'-nucleotidohydrolase (rxn02522_c), EC 3.1.4.16
   H2O + 2',3'-Cyclic UMP → H+ + 3'-UMP  (cytosol)
   Genes: 375175__SBML_DOTUSBML_DOT__peg_._2605

30. UTP:L-glutamine amido-ligase (ADP-forming) (rxn00412_c), EC 6.3.4.2
   H2O + ATP + L-Glutamine + UTP → ADP + Phosphate + L-Glutamate + CTP + 2 H+  (cytosol)
   Genes: 375175__SBML_DOTUSBML_DOT__peg_._1740 or 375175__SBML_DOTUSBML_DOT__peg_._2054

31. UTP:ammonia ligase(ADP-forming) (rxn00410_c), EC 6.3.4.2
   ATP + NH3 + UTP ⇌ ADP + Phosphate + CTP + 2 H+  (cytosol)
   Genes: 375175__SBML_DOTUSBML_DOT__peg_._1740 or 375175__SBML_DOTUSBML_DOT__peg_._2054

32. hydrogen-carbonate:L-glutamine amido-ligase (ADP-forming, carbamate-phosphorylating) (rxn00414_c), EC 6.3.5.5
   H2O + 2 ATP + L-Glutamine + H2CO3 → 2 ADP + Phosphate + L-Glutamate + 2 H+ + Carbamoylphosphate  (cytosol)
   Genes: (375175__SBML_DOTUSBML_DOT__peg_._1695 or 375175__SBML_DOTUSBML_DOT__peg_._2487) and (375175__SBML_DOTUSBML_DOT__peg_._1696 or 375175__SBML_DOTUSBML_DOT__peg_._2486)

33. Carbamoyl-phosphate:L-aspartate carbamoyltransferase (rxn01018_c), EC 2.1.3.2
   L-Aspartate + Carbamoylphosphate → Phosphate + H+ + N-Carbamoyl-L-aspartate  (cytosol)
   Genes: 375175__SBML_DOTUSBML_DOT__peg_._2484

34. ATP:cytidine 5'-phosphotransferase (rxn00365_c), EC 2.7.1.-, 2.7.1.213, 2.7.1.48
   ATP + Cytidine ⇌ ADP + CMP + H+  (cytosol)
   Genes: 375175__SBML_DOTUSBML_DOT__peg_._628

35. UTP:cytidine 5'-phosphotransferase (rxn00368_c), EC 2.7.1.48
   UTP + Cytidine ⇌ UDP + CMP + H+  (cytosol)
   Genes: 375175__SBML_DOTUSBML_DOT__peg_._628

36. Deoxycytidine aminohydrolase (rxn01800_c), EC 3.5.4.14, 3.5.4.5
   H2O + H+ + Deoxycytidine → NH3 + Deoxyuridine  (cytosol)
   Genes: 375175__SBML_DOTUSBML_DOT__peg_._586

37. (S)-dihydroorotate:fumarate oxidoreductase (rxn01360_c), EC 1.3.3.1, 1.3.98.1
   O2 + S-Dihydroorotate → H2O2 + Orotate  (cytosol)
   Genes: 375175__SBML_DOTUSBML_DOT__peg_._1586

38. Orotidine-5'-phosphate:diphosphate phospho-alpha-D-ribosyl-transferase (rxn01362_c), EC 2.4.2.10
   PRPP + Orotate → PPi + H+ + Orotidylic acid  (cytosol)
   Genes: 375175__SBML_DOTUSBML_DOT__peg_._2489 or 375175__SBML_DOTUSBML_DOT__peg_._1242

39. orotidine-5'-phosphate carboxy-lyase (UMP-forming) (rxn00710_c), EC 4.1.1.23
   H+ + Orotidylic acid → CO2 + UMP  (cytosol)
   Genes: 375175__SBML_DOTUSBML_DOT__peg_._2488

40. Cytidine aminohydrolase (rxn01368_c), EC 3.5.4.5
   H2O + H+ + Cytidine → NH3 + Uridine  (cytosol)
   Genes: 375175__SBML_DOTUSBML_DOT__peg_._586

41. 5,6-Dihydrothymine:NAD+ oxidoreductase (rxn01027_c), EC 1.3.1.1
   NAD + Dihydrothymine ⇌ NADH + H+ + Thymine  (cytosol)
   Genes: 375175__SBML_DOTUSBML_DOT__peg_._1186